A KEGG organism pathway
Organism: Mycolicibacterium neoaurum VKM Ac-1815D (Prokaryotes > Bacteria > Actinomycetota > Mycolicibacterium)
Genes are placed on KEGG's reference pathway by orthology. The organism may not use every step.

[Reactions]
Homogentisate => 4-Maleylacetoacetate. Homogentisate + Oxygen <=> 4-Maleylacetoacetate (R02519, EC 1.13.11.5). Catalysed by homogentisate 1,2-dioxygenase: D174_09560.
Acrylonitrile => Acrylamide. Acrylamide <=> Acrylonitrile + H2O (R05379, EC 4.2.1.84). Catalysed by nitrile hydratase subunit alpha: D174_04460; nitrile hydratase subunit beta: D174_04455.
Acrylamide => Acrylic acid. Acrylic acid + Ammonia <=> Acrylamide + H2O (R05551, EC 3.5.1.4). Catalysed by amidase: amiE (D174_03590), D174_09105, D174_11225, D174_18855, D174_26785.
2-Hydroxy-6-oxoocta-2,4,7-trienoate => Acrylic acid + 2-Hydroxy-2,4-pentadienoate. 2-Hydroxy-6-oxoocta-2,4,7-trienoate + H2O <=> 2-Hydroxy-2,4-pentadienoate + Acrylic acid (R05362, EC 3.7.1.9). Catalysed by 2-hydroxymuconate-semialdehyde hydrolase: D174_16970.
Phenylacetonitrile => 2-Phenylacetamide. Phenylacetonitrile + H2O <=> 2-Phenylacetamide (R07854, EC 4.2.1.84). Catalysed by nitrile hydratase subunit alpha: D174_04460; nitrile hydratase subunit beta: D174_04455.
2-Phenylacetamide => Phenylacetic acid. 2-Phenylacetamide + H2O <=> Phenylacetic acid + Ammonia (R02540, EC 3.5.1.4). Catalysed by amidase: amiE, D174_09105, D174_11225, D174_18855, D174_26785.

Name of this pathway: Styrene degradation - Mycolicibacterium neoaurum VKM Ac-1815D
KEGG pathway mne00643
Class: Metabolism > Xenobiotics biodegradation and metabolism
